Integrated_model_2008_MOPS_acetate_lb1000_GPR_C0605_bio080 (medeirosfilho1/Integration-paeruginosa): Nucleotide Salvage Pathway
Organism: Pseudomonas aeruginosa PAO1
74 reactions.
The model file names no subsystems; reactions are grouped by the subsystem or pathway that their identifiers have in BiGG, VMH, KEGG or MetaCyc, so a group may be only a fragment of its pathway.

1. Adenylate kinase (ADK1_f), EC 2.7.4.3
   AMP C10H12N5O7P + ATP C10H12N5O13P3 => 2 ADP C10H12N5O10P2  (cytosol)

2. Adenylate kinase (ADK1_b), EC 2.7.4.3
   2 ADP C10H12N5O10P2 => AMP C10H12N5O7P + ATP C10H12N5O13P3  (cytosol)

3. Adentylate kinase (GTP) (ADK3_f), EC 2.7.4.10, 2.7.4.4
   AMP C10H12N5O7P + GTP C10H12N5O14P3 => ADP C10H12N5O10P2 + GDP C10H12N5O11P2  (cytosol)

4. Adentylate kinase (GTP) (ADK3_b), EC 2.7.4.10, 2.7.4.4
   ADP C10H12N5O10P2 + GDP C10H12N5O11P2 => AMP C10H12N5O7P + GTP C10H12N5O14P3  (cytosol)

5. Adenylate cyclase (ADNCYC), EC 4.6.1.1
   ATP C10H12N5O13P3 => CAMP C10H11N5O6P + Diphosphate  (cytosol)

6. Adenylate cyclase (ADNCYC), EC 4.6.1.1
   ATP C10H12N5O13P3 => CAMP C10H11N5O6P + Diphosphate  (cytosol)

7. Adenylate cyclase (ADNCYC), EC 4.6.1.1
   ATP C10H12N5O13P3 => CAMP C10H11N5O6P + Diphosphate  (cytosol)

8. AMP nucleosidase (AMPN), EC 3.2.2.4
   AMP C10H12N5O7P + H2O => Adenine + Alpha-D-Ribose 5-phosphate  (cytosol)

9. Adenine deaminase (ADD), EC 3.5.4.2
   Adenine + H+ + H2O => Hypoxanthine + Ammonium  (cytosol)

10. Hypoxanthine phosphoribosyltransferase (Hypoxanthine) (HXPRT), EC 2.4.2.8
   Hypoxanthine + 5-Phospho-alpha-D-ribose 1-diphosphate => IMP C10H11N4O8P + Diphosphate  (cytosol)

11. 5'-nucleotidase (IMP) (NTD11), EC 3.1.3.5, 3.1.3.99
   H2O + IMP C10H11N4O8P => Inosine + Phosphate  (cytosol)

12. Adenine phosphoribosyltransferase (ADPT), EC 2.4.2.7, 2.4.2.8
   Adenine + 5-Phospho-alpha-D-ribose 1-diphosphate => AMP C10H12N5O7P + Diphosphate  (cytosol)

13. Cytosine deaminase (CSND), EC 3.5.4.1
   Cytosine + H+ + H2O => Ammonium + Uracil  (cytosol)

14. Uracil phosphoribosyltransferase (UPPRT), EC 2.4.2.9
   5-Phospho-alpha-D-ribose 1-diphosphate + Uracil => Diphosphate + UMP C9H11N2O9P  (cytosol)

15. 5'-nucleotidase (UMP) (NTD2), EC 3.1.3.5
   H2O + UMP C9H11N2O9P => Phosphate + Uridine  (cytosol)

16. UMP kinase (UMPK_f), EC 2.7.4.14, 2.7.4.22, 2.7.4.4
   ATP C10H12N5O13P3 + UMP C9H11N2O9P => ADP C10H12N5O10P2 + UDP C9H11N2O12P2  (cytosol)

17. Nucleoside-diphosphate kinase (ATP:UDP) (NDPK2_f), EC 2.7.4.6
   ATP C10H12N5O13P3 + UDP C9H11N2O12P2 => ADP C10H12N5O10P2 + UTP C9H11N2O15P3  (cytosol)

18. Nucleoside-diphosphate kinase (ATP:UDP) (NDPK2_b), EC 2.7.4.6
   ADP C10H12N5O10P2 + UTP C9H11N2O15P3 => ATP C10H12N5O13P3 + UDP C9H11N2O12P2  (cytosol)

19. Ribonucleoside-diphosphate reductase (UDP) (RNDR4), EC 1.17.4.1
   Reduced thioredoxin + UDP C9H11N2O12P2 => DUDP C9H11N2O11P2 + H2O + Oxidized thioredoxin  (cytosol)

20. Nucleoside-diphosphate kinase (ATP:dUDP) (NDPK6_f), EC 2.7.4.6
   ATP C10H12N5O13P3 + DUDP C9H11N2O11P2 => ADP C10H12N5O10P2 + DUTP C9H11N2O14P3  (cytosol)

21. DUTP diphosphatase (DUTPDP), EC 3.6.1.-, 3.6.1.23, 3.6.1.9
   DUTP C9H11N2O14P3 + H2O => DUMP C9H11N2O8P + H+ + Diphosphate  (cytosol)

22. 5'-nucleotidase (dUMP) (NTD1), EC 3.1.3.5, 3.1.3.89
   DUMP C9H11N2O8P + H2O => Deoxyuridine + Phosphate  (cytosol)

23. Thymidylate synthase (TMDS), EC 2.1.1.45
   DUMP C9H11N2O8P + 5,10-Methylenetetrahydrofolate => 7,8-Dihydrofolate + DTMP C10H13N2O8P  (cytosol)

24. DTMP kinase (DTMPK_f), EC 2.7.4.12, 2.7.4.13, 2.7.4.9
   ATP C10H12N5O13P3 + DTMP C10H13N2O8P => ADP C10H12N5O10P2 + DTDP C10H13N2O11P2  (cytosol)

25. DTMP kinase (DTMPK_b), EC 2.7.4.12, 2.7.4.13, 2.7.4.9
   ADP C10H12N5O10P2 + DTDP C10H13N2O11P2 => ATP C10H12N5O13P3 + DTMP C10H13N2O8P  (cytosol)

26. 5'-nucleotidase (dTMP) (NTD5), EC 3.1.3.35, 3.1.3.5, 3.1.3.89
   DTMP C10H13N2O8P + H2O => Phosphate + Thymidine C10H14N2O5  (cytosol)

27. Nucleoside-diphosphate kinase (ATP:dTDP) (NDPK4_f), EC 2.7.4.6
   ATP C10H12N5O13P3 + DTDP C10H13N2O11P2 => ADP C10H12N5O10P2 + DTTP C10H13N2O14P3  (cytosol)

28. Nucleoside-diphosphate kinase (ATP:dTDP) (NDPK4_b), EC 2.7.4.6
   ADP C10H12N5O10P2 + DTTP C10H13N2O14P3 => ATP C10H12N5O13P3 + DTDP C10H13N2O11P2  (cytosol)

29. Nucleoside-diphosphate kinase (ATP:dUDP) (NDPK6_b), EC 2.7.4.6
   ADP C10H12N5O10P2 + DUTP C9H11N2O14P3 => ATP C10H12N5O13P3 + DUDP C9H11N2O11P2  (cytosol)

30. UMP kinase (UMPK_b), EC 2.7.4.14, 2.7.4.22, 2.7.4.4
   ADP C10H12N5O10P2 + UDP C9H11N2O12P2 => ATP C10H12N5O13P3 + UMP C9H11N2O9P  (cytosol)

31. Ribonucleoside triphosphate reductase  UTP (RNTR4), EC 1.17.4.2
   Reduced thioredoxin + UTP C9H11N2O15P3 => DUTP C9H11N2O14P3 + H2O + Oxidized thioredoxin  (cytosol)

32. Uracil phosphoribosyltransferase (UPPRT), EC 2.4.2.9
   5-Phospho-alpha-D-ribose 1-diphosphate + Uracil => Diphosphate + UMP C9H11N2O9P  (cytosol)

33. Guanylate kinase (GMP:ATP) (GK1_b), EC 2.7.4.8
   ADP C10H12N5O10P2 + GDP C10H12N5O11P2 => ATP C10H12N5O13P3 + GMP C10H12N5O8P  (cytosol)

34. Guanylate kinase (GMP:ATP) (GK1_f), EC 2.7.4.8
   ATP C10H12N5O13P3 + GMP C10H12N5O8P => ADP C10H12N5O10P2 + GDP C10H12N5O11P2  (cytosol)

35. 5'-nucleotidase (GMP) (NTD9), EC 3.1.3.5
   GMP C10H12N5O8P + H2O => Guanosine + Phosphate  (cytosol)

36. Guanine phosphoribosyltransferase (GUAPRT), EC 2.4.2.22, 2.4.2.7, 2.4.2.8
   Guanine + 5-Phospho-alpha-D-ribose 1-diphosphate => GMP C10H12N5O8P + Diphosphate  (cytosol)

37. Nucleoside-diphosphate kinase (ATP:GDP) (NDPK1_f), EC 2.7.4.6
   ATP C10H12N5O13P3 + GDP C10H12N5O11P2 => ADP C10H12N5O10P2 + GTP C10H12N5O14P3  (cytosol)

38. Nucleoside-diphosphate kinase (ATP:GDP) (NDPK1_b), EC 2.7.4.6
   ADP C10H12N5O10P2 + GTP C10H12N5O14P3 => ATP C10H12N5O13P3 + GDP C10H12N5O11P2  (cytosol)

39. 5'-nucleotidase (XMP) (NTD10), EC 3.1.3.5
   H2O + Xanthosine 5'-phosphate => Phosphate + Xanthosine  (cytosol)

40. 5'-nucleotidase (AMP) (NTD7), EC 3.1.3.5
   AMP C10H12N5O7P + H2O => Adenosine + Phosphate  (cytosol)

41. Adenosine deaminase (ADA), EC 3.5.4.4
   Adenosine + H+ + H2O => Inosine + Ammonium  (cytosol)

42. Adenosine kinase (ADNK1), EC 2.7.1.20, 2.7.1.74
   Adenosine + ATP C10H12N5O13P3 => ADP C10H12N5O10P2 + AMP C10H12N5O7P + H+  (cytosol)

43. Nucleoside triphosphate tripolyhydrolase (NTPTP2)
   GTP C10H12N5O14P3 + H2O => Guanosine + Inorganic triphosphate  (cytosol)

44. Nucleoside triphosphate tripolyhydrolase (NTPTP2)
   GTP C10H12N5O14P3 + H2O => Guanosine + Inorganic triphosphate  (cytosol)

45. Ribonucleoside-diphosphate reductase (ADP) (RNDR1), EC 1.17.4.1
   ADP C10H12N5O10P2 + Reduced thioredoxin => DADP C10H12N5O9P2 + H2O + Oxidized thioredoxin  (cytosol)

46. Deoxyadenylate kinase (DADK_b), EC 2.7.4.11, 2.7.4.13, 2.7.4.3
   ADP C10H12N5O10P2 + DADP C10H12N5O9P2 => ATP C10H12N5O13P3 + DAMP C10H12N5O6P  (cytosol)

47. Deoxyadenylate kinase (DADK_f), EC 2.7.4.11, 2.7.4.13, 2.7.4.3
   ATP C10H12N5O13P3 + DAMP C10H12N5O6P => ADP C10H12N5O10P2 + DADP C10H12N5O9P2  (cytosol)

48. Nucleoside-diphosphate kinase (ATP:dADP) (NDPK8_f), EC 2.7.4.6
   ATP C10H12N5O13P3 + DADP C10H12N5O9P2 => ADP C10H12N5O10P2 + DATP C10H12N5O12P3  (cytosol)

49. Nucleoside-diphosphate kinase (ATP:dADP) (NDPK8_b), EC 2.7.4.6
   ADP C10H12N5O10P2 + DATP C10H12N5O12P3 => ATP C10H12N5O13P3 + DADP C10H12N5O9P2  (cytosol)

50. 5'-nucleotidase (dAMP) (NTD6), EC 3.1.3.5, 3.1.3.89
   DAMP C10H12N5O6P + H2O => dad__2 + Phosphate  (cytosol)

51. Deoxyadenosine deaminase (DADA), EC 3.5.4.4
   dad__2 + H+ + H2O => Deoxyinosine + Ammonium  (cytosol)

52. Ribonucleoside-diphosphate reductase (GDP) (RNDR2), EC 1.17.4.1
   GDP C10H12N5O11P2 + Reduced thioredoxin => DGDP C10H12N5O10P2 + H2O + Oxidized thioredoxin  (cytosol)

53. Deoxyguanylate kinase (dGMP:ATP) (DGK1_b), EC 2.7.4.12, 2.7.4.13, 2.7.4.8
   ADP C10H12N5O10P2 + DGDP C10H12N5O10P2 => ATP C10H12N5O13P3 + DGMP C10H12N5O7P  (cytosol)

54. Deoxyguanylate kinase (dGMP:ATP) (DGK1_f), EC 2.7.4.12, 2.7.4.13, 2.7.4.8
   ATP C10H12N5O13P3 + DGMP C10H12N5O7P => ADP C10H12N5O10P2 + DGDP C10H12N5O10P2  (cytosol)

55. Nucleoside-diphosphate kinase (ATP:dGDP) (NDPK5_f), EC 2.7.4.6
   ATP C10H12N5O13P3 + DGDP C10H12N5O10P2 => ADP C10H12N5O10P2 + DGTP C10H12N5O13P3  (cytosol)

56. Nucleoside-diphosphate kinase (ATP:dGDP) (NDPK5_b), EC 2.7.4.6
   ADP C10H12N5O10P2 + DGTP C10H12N5O13P3 => ATP C10H12N5O13P3 + DGDP C10H12N5O10P2  (cytosol)

57. 5'-nucleotidase (dGMP) (NTD8), EC 3.1.3.5, 3.1.3.89
   DGMP C10H12N5O7P + H2O => Deoxyguanosine + Phosphate  (cytosol)

58. Ribonucleoside triphosphate reductase  ATP (RNTR1), EC 1.17.4.2
   ATP C10H12N5O13P3 + Reduced thioredoxin => DATP C10H12N5O12P3 + H2O + Oxidized thioredoxin  (cytosol)

59. Ribonucleoside triphosphate reductase  GTP (RNTR2), EC 1.17.4.2
   GTP C10H12N5O14P3 + Reduced thioredoxin => DGTP C10H12N5O13P3 + H2O + Oxidized thioredoxin  (cytosol)

60. Adentylate kinase (ITP) (ADK4_f)
   AMP C10H12N5O7P + ITP C10H11N4O14P3 => ADP C10H12N5O10P2 + IDP C10H11N4O11P2  (cytosol)

61. Adentylate kinase (ITP) (ADK4_b)
   ADP C10H12N5O10P2 + IDP C10H11N4O11P2 => AMP C10H12N5O7P + ITP C10H11N4O14P3  (cytosol)

62. Cytidylate kinase (CMP) (CYTK1_f), EC 2.7.4.14, 2.7.4.25
   ATP C10H12N5O13P3 + CMP C9H12N3O8P => ADP C10H12N5O10P2 + CDP C9H12N3O11P2  (cytosol)

63. Cytidylate kinase (CMP) (CYTK1_b), EC 2.7.4.14, 2.7.4.25
   ADP C10H12N5O10P2 + CDP C9H12N3O11P2 => ATP C10H12N5O13P3 + CMP C9H12N3O8P  (cytosol)

64. 5'-nucleotidase (CMP) (NTD4), EC 3.1.3.5, 3.1.3.91
   CMP C9H12N3O8P + H2O => Cytidine + Phosphate  (cytosol)

65. Nucleoside-diphosphate kinase (ATP:CDP) (NDPK3_f), EC 2.7.4.6
   ATP C10H12N5O13P3 + CDP C9H12N3O11P2 => ADP C10H12N5O10P2 + CTP C9H12N3O14P3  (cytosol)

66. Nucleoside-diphosphate kinase (ATP:CDP) (NDPK3_b), EC 2.7.4.6
   ADP C10H12N5O10P2 + CTP C9H12N3O14P3 => ATP C10H12N5O13P3 + CDP C9H12N3O11P2  (cytosol)

67. Ribonucleoside-diphosphate reductase (CDP) (RNDR3), EC 1.17.4.1
   CDP C9H12N3O11P2 + Reduced thioredoxin => DCDP C9H12N3O10P2 + H2O + Oxidized thioredoxin  (cytosol)

68. Cytidylate kinase (dCMP) (CYTK2_b), EC 2.7.4.13, 2.7.4.14, 2.7.4.25
   ADP C10H12N5O10P2 + DCDP C9H12N3O10P2 => ATP C10H12N5O13P3 + DCMP C9H12N3O7P  (cytosol)

69. Cytidylate kinase (dCMP) (CYTK2_f), EC 2.7.4.13, 2.7.4.14, 2.7.4.25
   ATP C10H12N5O13P3 + DCMP C9H12N3O7P => ADP C10H12N5O10P2 + DCDP C9H12N3O10P2  (cytosol)

70. Nucleoside-diphosphate kinase (ATP:dCDP) (NDPK7_f), EC 2.7.4.6
   ATP C10H12N5O13P3 + DCDP C9H12N3O10P2 => ADP C10H12N5O10P2 + DCTP C9H12N3O13P3  (cytosol)

71. DCTP deaminase (DCTPD), EC 3.5.4.13
   DCTP C9H12N3O13P3 + H+ + H2O => DUTP C9H11N2O14P3 + Ammonium  (cytosol)

72. Nucleoside-diphosphate kinase (ATP:dCDP) (NDPK7_b), EC 2.7.4.6
   ADP C10H12N5O10P2 + DCTP C9H12N3O13P3 => ATP C10H12N5O13P3 + DCDP C9H12N3O10P2  (cytosol)

73. 5'-nucleotidase (dCMP) (NTD3), EC 3.1.3.5, 3.1.3.89
   DCMP C9H12N3O7P + H2O => Deoxycytidine + Phosphate  (cytosol)

74. Ribonucleoside triphosphate reductase  CTP (RNTR3), EC 1.17.4.2
   CTP C9H12N3O14P3 + Reduced thioredoxin => DCTP C9H12N3O13P3 + H2O + Oxidized thioredoxin  (cytosol)